AGORA2 Salmonella enterica subsp enterica serovar Newport str CVM 4176: Glutathione metabolism
Organism: Salmonella enterica subsp enterica serovar Newport str CVM 4176
13 reactions and 24 genes.

- L-cysteinylglycine + H2O => L-cysteine + Glycine in the cytosol. Alanyl Aminopeptidase (Cys-Gly) (EC 3.4.11.1, 3.4.11.2, 3.4.11.23, 3.4.13.-, 3.4.13.18), encoded by (WP_001018214.1 or SEEN176_RS47310) or SEEN176_RS27705 or SEEN176_RS40190 or SEEN176_RS42480 or SEEN176_RS41040 or (SEEN176_RS34430 or WP_000133541.1) or (SEEN176_RS41040 or SEEN176_RS41490).
- ATP + L-cysteine + L-glutamate => ADP + gamma-L-Glutamyl-L-cysteine + H+ + phosphate in the cytosol. Gamma-Glutamylcysteine Synthetase (EC 6.3.2.2), encoded by WP_001196909.1 or SEEN176_RS32705 or WP_000611821.1.
- ATP + gamma-L-Glutamyl-L-cysteine + Glycine => ADP + Reduced glutathione + H+ + phosphate in the cytosol. Glutathione Synthetase (EC 6.3.2.3), encoded by WP_000593248.1 or SEEN176_RS44075.
- 15(S)-HPETE(1-) + 2 Reduced glutathione <=> Oxidized glutathione + H2O + (15S)-15-Hydroxy-5,8,11-cis-13-trans-eicosatetraenoate in the cytosol. Glutathione: 15-HPETE oxidoreductase, encoded by SEEN176_RS38810 or WP_001181571.1.
- 2 Reduced glutathione + NADP+ <=> Oxidized glutathione + H+ + NADPH in the cytosol. glutathione disulfide reductase (EC 1.8.1.7), encoded by SEEN176_RS33540.
- 2 Reduced glutathione + Hydrogen peroxide => Oxidized glutathione + 2 H2O in the cytosol. Glutathione Peroxidase (EC 1.11.1.9), encoded by (WP_001181571.1 or SEEN176_RS38810) or (WP_001181571.1 or SEEN176_RS38810).
- (gamma-Glutamylcysteine)n-glycine + Reduced glutathione <=> [Glu(-Cys)]n+1-Gly + Glycine in the cytosol. Glutathione:poly(4-glutamyl-cysteinyl)glycine 4-glutamylcysteinyltransferase, encoded by WP_000805094.1.
- gamma-L-Glutamyl-L-cysteine => 5-oxoprolinate + L-cysteine in the cytosol. (5-L-Glutamyl)-L-Amino-Acid 5-Glutamyltransferase (Cyclizing) (EC 2.3.2.4), encoded by WP_001219167.1.
- 5-oxoprolinate + ATP + 2 H2O => ADP + L-glutamate + H+ + phosphate in the cytosol. 5-Oxoproline Amidohydrolase (ATP-Hydrolysing) (Ir) (EC 3.5.2.9), encoded by SEEN176_RS44155 or WP_000105550.1.
- L-3-Cyanoalanine + L-glutamate + H+ <=> gamma-Glutamyl-beta-cyanoalanine + H2O in the cytosol. (5-Glutamyl)-peptide:amino-acid 5-glutamyltransferase (EC 2.3.2.2), encoded by SEEN176_RS33315.
- L-3-Cyanoalanine + L-glutamate + 2 H+ => gamma-Glutamyl-3-aminopropiononitrile + CO2 + H2O in the cytosol. (5-Glutamyl)-peptide:amino-acid 5-glutamyltransferase (EC 2.3.2.2), encoded by SEEN176_RS33315.
- L-cysteinylglycine + L-glutamate => Reduced glutathione + H2O in the cytosol. Gamma-glutamyltransferase (EC 2.3.2.2), encoded by SEEN176_RS33315.
- N1,N8-Bis(glutathionyl)spermidine + Hydroperoxide <=> H2O + ROH + Trypanothione disulfide in the cytosol. trypanothione:hydroperoxide oxidoreductase, encoded by WP_001068686.1 or WP_000152297.1.

Genes: SEEN176_RS33315, WP_001018214.1, SEEN176_RS47310, SEEN176_RS27705, SEEN176_RS40190, SEEN176_RS42480, SEEN176_RS41040, SEEN176_RS34430, WP_000133541.1, SEEN176_RS41490, WP_001196909.1, SEEN176_RS32705, WP_000611821.1, SEEN176_RS38810, WP_001181571.1, SEEN176_RS33540, WP_000593248.1, SEEN176_RS44075, SEEN176_RS44155, WP_000105550.1, WP_000805094.1, WP_001068686.1, WP_000152297.1, WP_001219167.1